# Cardiolipin Biosynthesis CL(16:1(9Z)/22:5(7Z,10Z,13Z,16Z,19Z)/18:1(9Z)/22:6(4Z,7Z,10Z,13Z,16Z,19Z)) (SMP0211568)

Organism: Homo sapiens
Category: Metabolite Pathway / Metabolic

## Description
Cardiolipin (CL) is an important component of the inner mitochondrial membrane where it constitutes about 20% of the total lipid composition. It is essential for the optimal function of numerous enzymes that are involved in mitochondrial energy metabolism (Wikipedia). Cardiolipin biosynthesis occurs mainly in the mitochondria, but there also exists an alternative synthesis route for CDP-diacylglycerol that takes place in the endoplasmic reticulum. This second route may supplement this pathway. All membrane-localized enzymes are coloured dark green in the image. First, dihydroxyacetone phosphate (or glycerone phosphate) from glycolysis is used by the cytosolic enzyme glycerol-3-phosphate dehydrogenase [NAD(+)] to synthesize sn-glycerol 3-phosphate. Second, the mitochondrial outer membrane enzyme glycerol-3-phosphate acyltransferase esterifies an acyl-group to the sn-1 position of sn-glycerol 3-phosphate to form 1-acyl-sn-glycerol 3-phosphate (lysophosphatidic acid or LPA). Third, the enzyme 1-acyl-sn-glycerol-3-phosphate acyltransferase converts LPA into phosphatidic acid (PA or 1,2-diacyl-sn-glycerol 3-phosphate) by esterifying an acyl-group to the sn-2 position of the glycerol backbone. PA is then transferred to the inner mitochondrial membrane to continue cardiolipin synthesis. Fourth, magnesium-dependent phosphatidate cytidylyltransferase catalyzes the conversion of PA into CDP-diacylglycerol. Fifth, CDP-diacylglycerol--glycerol-3-phosphate 3-phosphatidyltransferase synthesizes phosphatidylglycerophosphate (PGP). Sixth, phosphatidylglycerophosphatase and protein-tyrosine phosphatase dephosphorylates PGP to form phosphatidylglycerol (PG). Last, cardiolipin synthase catalyzes the synthesis of cardiolipin by transferring a phosphatidyl group from a second CDP-diacylglycerol to PG. It requires a divalent metal cation cofactor.

## Reactions among these elements
1. Dihydroxyacetone phosphate + NADH => Glycerol 3-phosphate + NAD; catalyst: Glycerol-3-phosphate dehydrogenase [NAD(+)], cytoplasmic (GPD1)
2. LysoPA(16:1(9Z)/0:0) + Clupanodonoyl-CoA => PA(16:1(9Z)/22:5(7Z,10Z,13Z,16Z,19Z)) + Coenzyme A; catalyst: 1-Acyl-sn-glycerol-3-phosphate acyltransferase epsilon (AGPAT5)
3. Cytidine triphosphate + PA(16:1(9Z)/22:5(7Z,10Z,13Z,16Z,19Z)) => Pyrophosphate + CDP-DG(16:1(9Z)/22:5(7Z,10Z,13Z,16Z,19Z)); catalyst: Phosphatidate cytidylyltransferase 2 (CDS2)
4. CDP-DG(16:1(9Z)/22:5(7Z,10Z,13Z,16Z,19Z)) + Glycerol 3-phosphate => PGP(16:1(9Z)/22:5(7Z,10Z,13Z,16Z,19Z)) + Cytidine monophosphate; catalyst: CDP-diacylglycerol--glycerol-3-phosphate 3-phosphatidyltransferase, mitochondrial (PGS1)

## Proteins
Glycerol-3-phosphate dehydrogenase [NAD(+)], cytoplasmic (GPD1, P21695); 1-Acyl-sn-glycerol-3-phosphate acyltransferase epsilon (AGPAT5, Q9NUQ2); Phosphatidate cytidylyltransferase 2 (CDS2, O95674); CDP-diacylglycerol--glycerol-3-phosphate 3-phosphatidyltransferase, mitochondrial (PGS1, Q32NB8); Phosphatidylglycerophosphatase and protein-tyrosine phosphatase 1 (PTPMT1, Q8WUK0); Cardiolipin synthase (CRLS1, Q9UJA2); Glycerol-3-phosphate acyltransferase

## Genes in the diagram
GPAM

## Metabolites
CDP-DG(16:1(9Z)/22:5(7Z,10Z,13Z,16Z,19Z)); CDP-DG(18:1(9Z)/22:6(4Z,7Z,10Z,13Z,16Z,19Z)); Clupanodonoyl-CoA; Coenzyme A; Cytidine monophosphate; Cytidine triphosphate; Dihydroxyacetone phosphate; Glycerol 3-phosphate; Hydrogen Ion; LysoPA(16:1(9Z)/0:0); NAD; NADH; PA(16:1(9Z)/22:5(7Z,10Z,13Z,16Z,19Z)); PG(16:0/16:0); PGP(16:1(9Z)/22:5(7Z,10Z,13Z,16Z,19Z)); Phosphate; Pyrophosphate; Water

## References
PMID 16678169, PMID 21173190, PMID 22409430, PMID 18238778, PMID 16460752, PMID 24549054, PMID 7772607, PMID 14702039, PMID 17974005